One subsystem of blankName (saracardoso/Metabolic_Models), a genome-scale metabolic model of Homo sapiens: 21 reactions and 474 genes.

1. MAR08643, EC 3.1.1.1, 3.1.1.84, 3.1.1.56
   cocaine + H2O -> benzoate + ecgonine-methyl ester + H+  (cytosol)
   Genes: CES5A or CES3 or CES2 or CES1

2. MAR08645, EC 3.1.1.84
   cocaine + H2O -> benzoate + ecgonine-methyl ester + H+  (endoplasmic reticulum)
   Genes: CES2 Closed in the default model.

3. MAR09465, EC 3.2.1.10
   H2O + isomaltose -> 2 glucose  (extracellular)
   Genes: SI
   Evidence: PMID 17194452 Closed in the default model.

4. MAR09474, EC 2.1.1.6
   hippurate + SAM -> H+ + O-methylhippurate + SAH  (cytosol)
   Genes: COMT or LRRC51 or TOMT
   Evidence: PMID 4436409

5. MAR09483, EC 3.4.21.59
   2 H2O + kinetensin -> kinetensin 1-3 + kinetensin 4-8 + leucine  (extracellular)
   Genes: TPSD1 or TPSAB1 or TPSB2
   Evidence: PMID 1800960 Closed in the default model.

6. MAR09801, EC 2.7.1.81
   GTP + L-hydroxylysine <-> GDP + 5-Phosphonooxy-L-lysine  (cytosol)
   Genes: HYKK

7. MAR09807, EC 4.2.3.134
   H2O + 5-Phosphonooxy-L-lysine -> 2-aminoadipate 6-semialdehyde + H+ + NH3 + Pi  (cytosol)
   Genes: PHYKPL

8. MAR09556, EC 3.2.1.23
   H2O + lactose-6-phosphate -> lactose + Pi  (extracellular)
   Genes: LCT and GLB1L and GLB1 and TMPPE
   Evidence: PMID 3109378

9. MAR09561
   H2O + retinyl palmitate -> H+ + palmitate + retinol  (extracellular)
   Genes: CLPS
   Evidence: PMID 10769148, 8017323

10. MAR09571, EC 2.3.2.2
   gamma-glutamyl-beta-cyanoalanine + H2O -> glutamate + H+ + L-3-cyanoalanine  (extracellular)
   Genes: GGT5 or GGT1 or GGTLC2 or GGT7 or GGT2P or GGT6 or GGTLC3
   Evidence: PMID 1968061 Closed in the default model.

11. MAR09572, EC 2.3.2.2
   glutamate + 2 H+ + L-3-cyanoalanine -> CO2 + gamma-glutamyl-3-aminopropiononitrile + H2O  (extracellular)
   Genes: GGT5 or GGT1 or GGTLC2 or GGT7 or GGT2P or GGT6 or GGTLC3
   Evidence: PMID 1968061 Closed in the default model.

12. Formation of Alanylalanine, EC 6.3.2.4
   ATP + 2 D-alanine -> ADP + H+ + Pi + D-alanyl-D-alanine  (cytosol) Closed in the default model.

13. Hydrolysis of Alanylalanine
   H2O + D-alanyl-D-alanine -> 2 alanine  (cytosol)
   Genes: CNDP2 or CNDP1
   Evidence: PMID 6993048, 4652039, 4919261, 20178671, 12473676 Closed in the default model.

14. MAR09488, EC 2.7.11.19
   2 [phosphorylase B] + 4 ATP -> [phosphorylase A] + 4 ADP  (cytosol)
   Genes: (PHKA1 and PHKB and PHKG1) or PHKA2 or CALM2 or PHKG2 or CALM3 or CALM1

15. MAR09489, EC 3.1.3.17
   [phosphorylase A] + 4 H2O -> 2 [phosphorylase B] + 4 H+ + 4 Pi  (cytosol)

16. MAR09493, EC 2.7.11.18
   MAM00190c + ATP -> [myosin light chain]-phosphate + ADP  (cytosol)
   Genes: MYLK or MYLK2 or OBSL1 or MYLK3 or MYLK4 Closed in the default model.

17. MAR09494, EC 3.1.3.53
   [myosin light chain]-phosphate + H2O -> MAM00190c + H+ + Pi  (cytosol) Closed in the default model.

18. MAR09516, EC 3.1.3.43
   [pyruvate dehydrogenase (acetyl transferring)]-phosphate + H2O -> [pyruvate dehydrogenase (acetyl transferring)] + Pi  (cytosol)
   Genes: PDP1 or PDP2 Closed in the default model.

19. MAR09517, EC 2.7.11.2
   [pyruvate dehydrogenase (acetyl transferring)] + ATP -> [pyruvate dehydrogenase (acetyl transferring)]-phosphate + ADP + H+  (cytosol)
   Genes: PDK4 or PDK2 or PDK3 or PDK1 Closed in the default model.

20. MAR09577, EC 2.7.11.1, 2.7.11.8, 2.7.11.9, 2.7.11.10, 2.7.11.11, 2.7.11.12, 2.7.11.13, 2.7.11.17, 2.7.11.21, 2.7.11.22, 2.7.11.24, 2.7.11.25, 2.7.11.30, 2.7.12.1, 2.7.12.2
   [protein] + ATP -> ADP + phosphoprotein  (cytosol)
   Genes: (TGFBR1 and TGFBR2) or (IKBKB and CHUK) or (TRPM7 and TRPM6) or (CSNK2A2 and CSNK2A1) or (CDK8 and CDK19) or (RAF1 and BRAF) or CAMKK1 or PRKAR2B or MAP3K14 or MAP3K9 or CDKL3 or MARK4 or CDKL5 or CAMK1G or CDK11A or DYRK4 or MAP4K3 or MAP4K5 or CLK1 or PRKCH or VRK2 or MAP2K3 or DAPK2 or TRIO or MAPK9 or EIF2AK2 or CDK14 or CAMK2B or RIOK2 or CDK17 or WNK1 or HIPK2 or PKN2 or MAP2K4 or SLK or PRKCQ or CDK13 or PRKCZ or ROCK1 or MAST4 or MAPK6 or TESK2 or CSNK2A2 or CAMK2A or MAP4K4 or RPS6KA2 or MYO3B or PRKACA or RPS6KA6 or SPEG or MARK2 or STK10 or MAP3K13 or NUAK1 or MARK3 or MAP2K7 or PAK3 or ARAF or MKNK1 or MOK or STK17B or ULK2 or MAP3K4 or MAST2 or EIF2AK1 or NLK or AURKA or MAPKAPK5 or IRAK3 or MAP3K20 or MAP3K1 or MYO3A or SRPK1 or CDC7 or MAST3 or MKNK2 or MAPK1 or CDKL1 or VRK1 or RPS6KA5 or SGK2 or STK4 or CSNK2A1 or PAK5 or RIOK3 or PIM2 or CDK16 or STK24 or MAPK3 or SGK3 or RIPK2 or STK3 or MAP4K1 or DMPK or VRK3 or AURKC or DYRK1B or AKT2 or PRKD2 or MAST1 or CDK6 or PRKAG2 or LIMK1 or TESK1 or MAPK8 or BMPR1A or MAP3K8 or RPS6KB1 or PRKAR1A or MAP2K6 or MAPK10 or HIPK3 or CAMKK2 or MAK or MAPK14 or STK38 or CILK1 or PRP4K or TTK or CERT1 or CLK4 or CSNK1A1 or PRKAR2A or NEK11 or MAPKAPK3 or ACVR2B or NEK4 or ACVR1 or STK16 or PASK or STK25 or PRKD3 or AAK1 or MARK1 or AKT3 or CDK18 or NEK2 or RPS6KA1 or STK11 or SGK1 or NEK6 or NEK9 or MASTL or ACVR2A or CIT or PKN1 or CDK2 or ACVR1C or RIOK1 or GTF2F1 or STK35 or WNK4 or PRKCG or MAP2K2 or DYRK2 or PKMYT1 or EIF2AK4 or RIPK3 or PRKCSH or STK33 or PAK4 or MAP3K10 or PNCK or LATS1 or PRKAB2 or PRKAA1 or DSTYK or DCLK1 or CSNK1G2 or CDK7 or IRAK2 or CAMK1 or ROCK2 or ERN2 or STK26 or TAOK3 or SRPK2 or MAP3K7 or AMHR2 or CDK4 or ACVR1B or NEK3 or RPS6KC1 or CDK9 or PIM1 or RIPK1 or NEK1 or MAP2K5 or PAK6 or CDK15 or PRKG2 or BMPR1B or BMP2K or CDKL2 or ACVRL1 or MAP3K12 or TSSK4 or ULK3 or PDPK1 or MINK1 or CSNK1D or MAPK4 or HUNK or AKT1 or PLK4 or MAP3K6 or PRKACB or DYRK3 or MAP3K21 or CDC42BPA or CAMK2D or PLK2 or MYLK4 or TLK2 or CASK or TAF1 or PSKH2 or CAMK2G or PAK1 or ATM or CHEK1 or TAOK2 or LATS2 or CSNK1G3 or NEK7 or UHMK1 or CAMK4 or STK32B or PRKCA or LRRK1 or TNIK or TTN or CDK20 or MAPK13 or BUB1B or SMG1 or DYRK1A or PINK1 or PSKH1 or KALRN or PKN3 or BRSK1 or TAOK1 or SIK3 or NEK8 or RPS6KA4 or PRKAA2 or TSSK3 or MAPKAPK2 or HIPK1 or STK36 or NUAK2 or PRKCI or SNRK or PRKCD or STK17A or CDK5 or FASTK or PRKACG or WNK2 or MELK or STK32C or ILK or WEE1 or MAPK7 or PRKCB or PLK1 or CDK12 or DAPK3 or ULK4 or MAP4K2 or PBK or MLKL or MAP2K1 or CSNK1G1 or STK32A or BUB1 or MAP3K2 or SIK2 or CDK1 or DCLK2 or PRKCE or CDC42BPG or EIF2AK3 or TP53RK or MOS or OXSR1 or MAP3K11 or PLK3 or BRSK2 or ATR or RPS6KB2 or CLK2 or ULK1 or RPS6KA3 or TSSK6 or ERN1 or GAK or AURKB or CLK3 or CSNK1A1L or PAK2 or MAP3K15 or MAPK15 or LMTK1 or LIMK2 or CAMK1D or RIPK4 or TBK1 or CHEK2 or PRKX or IRAK1 or PRKD1 or SRPK3 or CDK10 or MAPK11 or PRKG1 or BCR or MAPK12 or PRKAR1B or SBK1 or LRRK2 or STK31 or PIK3R4 or WNK3 or DAPK1 or NEK5 or MAP3K5 or IRAK4 or PIM3 or TLK1 or STK39 or CDC42BPB or MAP3K3 or BMPR2 or WHR1 or CSNK2B or CDKL4 or TSSK2 or STK38L or TSSK1B or CSNK1E or WEE2 or CDK11B or CDK3 or PRKDC or IKBKE Closed in the default model.

21. MAR09578, EC 3.1.3.16
   H2O + phosphoprotein -> [protein] + H+ + Pi  (cytosol)
   Genes: (PPP3CA and PPP3R1) or (PPP2R1A and PPP2CA) or (PPP2CB and PPP2R1A and PPP2R2A) or PPP5C or PHLPP2 or CTDP1 or PPP2R3A or PPP2R2C or DUSP13B or DUSP12 or PHLPP1 or SSH1 or PPEF1 or PPM1F or CDKN3 or PPM1A or PPP3CB or DUSP3 or PTPMT1 or DUSP16 or EPM2A or DUSP22 or PPM1G or PPP6C or PPP1R3C or DUSP1 or DUSP4 or PPP3CC or RPAP2 or STYXL1 or DUSP9 or PPP1R1B or ILKAP or DUSP26 or PPP1R1A or PPP2R1B or PPM1B or DUSP5 or DUSP6 or SSH2 or DUSP10 or DUSP11 or CTDSP1 or CTDSPL or DUSP15 or PPP4C or PPP1R3A or PPEF2 or PPP2R2B or DUSP2 or DUSP23 or SSU72 or DUSP19 or PPM1K or DUSP7 or PPM1M or UBLCP1 or DUSP18 or PPP2R3B or PPM1D or PPP1CA or SSH3 or PPM1E or CTDSP2 or PPP1R2 or DUSP8 or PPP1CC or PPP3R2 or DUSP28 or DUSP29 or DUSP21 or STYXL2 or PPP1CB or PGAM5 or DUSP14 Closed in the default model.

Subsystem: Isolated